SRR9220238.asm1 (Gibbons-Lab/2021_microbiome_course_data): Butanoate metabolism
Organism: an organism or community that the file does not name
13 reactions and 10 genes.
The model file names no subsystems; reactions are grouped by the subsystem or pathway that their identifiers have in BiGG, VMH, KEGG or MetaCyc, so a group may be only a fragment of its pathway.

1. Alcohol dehydrogenase (butanol) NADP depnedent (ALCD4y), EC 1.1.1.-, 1.1.1.1, 1.1.1.188, 1.1.1.2, 1.1.1.21
   Butanol + NADP+ => Butanal + H+ + NADPH  (cytosol)
   Genes: k141_23_124

2. Butanol synthase (BTS), EC 1.1.1.-
   Butanal + H+ + NADH <=> 1-Butanol + NAD+  (cytosol)
   Genes: k141_22_188 or k141_22_485 or k141_23_124

3. Butanol synthase (NADPH) (BTS_nadph), EC 1.1.1.-, 1.1.1.1, 1.1.1.188, 1.1.1.2, 1.1.1.21
   Butanal + H+ + NADPH => 1-Butanol + NADP+  (cytosol)
   Genes: k141_23_124 or k141_23_36

4. 3-HYDROXYBUTYRATE-DEHYDROGENASE-RXN (BDH), EC 1.1.1.30
   (R)-3-Hydroxybutanoate + NAD+ <=> Acetoacetate + H+ + NADH  (cytosol)
   Genes: k141_22_317

5. BNOCA
   Butanoyl-CoA + H+ + NADPH => Butanal + CoA + NADP+  (cytosol)
   Genes: k141_23_124

6. Butyryl-coA reductase (NADH) (BTCOARx), EC 1.2.1.10, 1.2.1.57, 1.2.1.87
   Butanoyl-CoA + H+ + NADH => Butanal + CoA + NAD+  (cytosol)
   Genes: k141_23_124

7. R R  butanediol dehydrogenase (BTDD_RR), EC 1.1.1.4
   R R 2 3 Butanediol + NAD+ <=> R Acetoin + H+ + NADH  (cytosol)
   Genes: k141_23_126

8. Butyrate kinase (BUTKr), EC 2.7.2.7
   ATP + Butyrate (n-C4:0) <=> ADP + Butanoyl phosphate  (cytosol)

9. Phosphate butyryltransferase (PBUTT), EC 2.3.1.19
   Butanoyl-CoA + Phosphate <=> Butanoyl phosphate + CoA  (cytosol)
   Genes: k141_22_252

10. 3-Hydroxybutanoyl-CoA:NADP+ oxidoreductase (HBCO_nadp), EC 1.1.1.157, 1.1.1.35
   Acetoacetyl-CoA + H+ + NADPH <=> (S)-3-Hydroxybutanoyl-CoA + NADP+  (cytosol)
   Genes: k141_22_239

11. HCO3 equilibration reaction (HCO3E), EC 4.2.1.1
   CO2 + H2O <=> H+ + Bicarbonate  (cytosol)
   Genes: k141_20_37 (can also be spontaneous)

12. HMGL_2
   Hydroxymethylglutaryl CoA => Acetoacetate + Acetyl-CoA  (cytosol)
   Genes: k141_22_239

13. AAAN
   Acetaldehyde + Acetyl-CoA + H+ + NADH <=> S-acetoin + CoA + NAD+  (cytosol)
   Genes: k141_22_533

Genes: k141_22_533, k141_23_124, k141_22_317, k141_23_126, k141_22_188, k141_22_485, k141_23_36, k141_22_239, k141_20_37, k141_22_252